TCA Cycle (SMP0509571)

Organism: Escherichia coli (strain MS 21-1)
Category: Metabolite Pathway / Metabolic
Propagated by homology from SMP0000802

Summary:
The citric acid cycle (also named tricarboxylic acid (TCA) cycle or the Krebs cycle), is a collection of 9 enzyme-catalyzed chemical reactions that occur in all living cells undergoing aerobic respiration. The citric acid cycle itself was officially identified in 1937 by Hans Adolf Krebs, who received the Nobel Prize for this discovery in 1953. In eukaryotes, the citric acid cycle occurs in the mitochondria. In prokaryotes, the TCA cycle occurs in the cytoplasm. The TCA cycle starts with acetyl-CoA, which is the “fuel†for the entire cycle. This important molecule comes from the breakdown of glycogen (a stored form of glucose), fats, and many amino acids. At beginning, acetyl-CoA first transfers its 2-carbon acetyl group to the 4-carbon acceptor compound called oxaloacetate to form the 6-carbon compound (citrate) for which the cycle is named. The resulting citrate will have numbers of chemical transformations, whereby it loses one carboxyl group (leading to the 5-carbon compound called alpha-ketoglutarate) and then a second carboxyl group (leading to the 4-carbon compound called succinate). Succinate molecule is further oxidized to fumarate, then malate and finally oxaloacetate. The regeneration of the 4-carbon oxaloacetate, allows the TCA cycle to continue. Oxidation step generates energy that is transferring energy-rich electrons for NAD+ to form NADH in TCA cycle. Each acetyl group will generate 3 NADH in TCA cycle.

References:
PMID 9421904, PMID 1541275, PMID 9097039, PMID 8202364, PMID 9278503, PMID 16738553, PMID 9352899, PMID 3112144, PMID 8905232, PMID 6376123, PMID 6376124, PMID 6352260, PMID 3002435, PMID 9097040